One subsystem of Saccharomyces cerevisiae-O-971.6200882588859 (SandraCastilloPriego/CarveFungi), a genome-scale metabolic model of Saccharomyces cerevisiae: 6 reactions and 7 genes.
The model file names no subsystems; reactions are grouped by the subsystem or pathway that their identifiers have in BiGG, VMH, KEGG or MetaCyc, so a group may be only a fragment of its pathway.

1. UDPglucose:D-glucose-6-phosphate 1-D-glucosyltransferase (2.4.1.15)
   alpha-D-glucose 6-phosphate(2-) + UDP-D-glucose(2-) -> H+ + alpha,alpha-trehalose 6-phosphate(2-) + UDP(3-)  (cytosol)
   Genes: NP_013608.1 or NP_013988.1

2. Trehalose-6-phosphate phosphohydrolase (3.1.3.12)
   water + alpha,alpha-trehalose 6-phosphate(2-) -> hydrogenphosphate + alpha,alpha-trehalose  (cytosol)
   Genes: NP_013608.1 or NP_013988.1

3. alpha.alpha-trehalose glucohydrolase (3.2.1.28)
   water + alpha,alpha-trehalose -> 2 alpha-D-glucose  (cytosol)
   Genes: NP_015351.1

4. UDPglucose:1.3-D-glucan 3-D-glucosyltransferase (2.4.1.34)
   UDP-D-glucose(2-) -> (1->3)-beta-D-glucan + H+ + UDP(3-)  (cytosol)
   Genes: NP_013446.1 or NP_011546.3

5. 1.3-D-Glucan glucanohydrolase (3.2.1.58)
   (1->3)-beta-D-glucan + water -> alpha-D-glucose  (cytosol)
   Genes: NP_010547.1 or NP_009612.1

6. 1.3-D-Glucan glucanohydrolase (3.2.1.58)
   (1->3)-beta-D-glucan + water -> alpha-D-glucose  (extracellular)

Subsystem: Starch and sucrose metabolism